One subsystem of Recon (CompBtBs/COBRAxy), a genome-scale metabolic model of an organism or community that the file does not name: 16 reactions and 25 genes.

reaction | equation | compartment | EC | gene rule | PMID
Glutathione Peroxidase, Extracellular | 2 Reduced Glutathione + Hydrogen Peroxide → 2 H2O + Glutathione Disulfide (Oxidized Glutathione) | extracellular space | 1.11.1.9 | G_2878__46__1 [GPX3] or G_257202__46__1 [GPX6] or G_2882__46__1 [GPX7] or G_2877__46__1 [GPX2] or G_2876__46__2 [GPX1] | 3619451
Gamma-Glutamyltranspeptidase | H2O + Reduced Glutathione ⇌ L-Cysteinylglycine + L-Glutamate | extracellular space | 3.4.11.4 | G_2687__46__1 [GGT5] or G_2678__46__1 [GGT1] or G_92086__46__1 [GGTLC1] or G_728441__46__1 [GGT2P] or G_102724197__46__1 [LOC102724197] or G_2686__46__1 [GGT7] or G_124975__46__1 [GGT6] or ((G_2687__46__1 [GGT5] or G_2678__46__1 [GGT1] or G_92086__46__1 [GGTLC1] or G_728441__46__1 [GGT2P] or G_102724197__46__1 [LOC102724197] or G_2686__46__1 [GGT7] or G_124975__46__1 [GGT6]) and G_91227__46__1 [GGTLC2]) | 1968061, 3511062
Alanyl Aminopeptidase (Cys-Gly) (E) | H2O + L-Cysteinylglycine → L-Cysteine + Glycine | extracellular space | 3.4.11.2 | G_290__46__1 [ANPEP] | 6126478
Gamma-Glutamylcyclotransferase | 5-L-Glutamyl-L-Alanine [extracellular space] → L-Alanine [cytosol] + 5-Oxoprolinate [cytosol] | several | 2.3.2.4 | G_79017__46__1 [GGCT] | 2570694
5-Oxoproline Amidohydrolase (ATP-Hydrolysing) (Ir) | 2 H2O + ATP + 5-Oxoprolinate → H+ + ADP + Orthophosphate + L-Glutamate | cytosol | 3.5.2.9 | G_26873__46__1 [OPLAH] | 9751079
Gamma-Glutamylcysteine Synthetase | ATP + L-Glutamate + L-Cysteine → H+ + ADP + Orthophosphate + Gamma-L-Glutamyl-L-Cysteine | cytosol | 6.3.2.2 | G_2729__46__1 [GCLC] and G_2730__46__1 [GCLM] | -
Glutathione Synthetase | ATP + Glycine + Gamma-L-Glutamyl-L-Cysteine → H+ + ADP + Orthophosphate + Reduced Glutathione | cytosol | 6.3.2.3 | G_2937__46__1 [GSS] | -
Glutathione Peroxidase | Hydrogen Peroxide + 2 Reduced Glutathione → 2 H2O + Glutathione Disulfide (Oxidized Glutathione) | cytosol | 1.11.1.9 | G_7001__46__3 [PRDX2] or G_5052__46__3 [PRDX1] or G_2877__46__1 [GPX2] or G_2876__46__2 [GPX1] or G_5052__46__3 [PRDX1] or G_2876__46__2 [GPX1] or G_5052__46__3 [PRDX1] or G_7001__46__3 [PRDX2] or G_2879__46__1 [GPX4] or G_7001__46__3 [PRDX2] | 15802613, 17015272, 17015273
Glutathione:NAD+ Oxidoreductase | NAD+ + 2 Reduced Glutathione ⇌ H+ + NADH + Glutathione Disulfide (Oxidized Glutathione) | cytosol | 1.8.1.7 | G_2936__46__1 [GSR] | 10781871, 12821209, 237878, 31912, 4380255, 8981046, 9621574
Glutathione Transport into Mitochondria | H2O [cytosol] + ATP [cytosol] + Reduced Glutathione [cytosol] → H+ [cytosol] + ADP [cytosol] + Orthophosphate [cytosol] + Reduced Glutathione [mitochondrion] | several | - | - | -
Glutathione Peroxidase, Mitochondria | Hydrogen Peroxide + 2 Reduced Glutathione → 2 H2O + Glutathione Disulfide (Oxidized Glutathione) | mitochondrion | 1.11.1.9 | G_10935__46__1 [PRDX3] or G_10935__46__1 [PRDX3] or G_2879__46__1 [GPX4] or G_2876__46__2 [GPX1] | 12427732
Glutathione:NAD+ Oxidoreductase | NAD+ + 2 Reduced Glutathione ⇌ H+ + NADH + Glutathione Disulfide (Oxidized Glutathione) | mitochondrion | 1.8.1.7 | G_2936__46__1 [GSR] | 10781871, 12821209, 237878, 31912, 4380255, 8981046, 9621574
G-Glutamyltransferase, Extracellular | L-Alanine [cytosol] + Reduced Glutathione [cytosol] → L-Cysteinylglycine [extracellular space] + 5-L-Glutamyl-L-Alanine [extracellular space] | several | 2.3.2.2 | G_2679__46__1 [GGT3P] or G_2678__46__1 [GGT1] or G_2678__46__1 [GGT1] or G_2678__46__1 [GGT1] | 15469854
Gamma-Glutamyltranspeptidase | H2O + Reduced Glutathione ⇌ L-Glutamate + L-Cysteinylglycine | cytosol | 3.4.11.4 | G_2687__46__1 [GGT5] or G_2678__46__1 [GGT1] or G_92086__46__1 [GGTLC1] or G_728441__46__1 [GGT2P] or G_102724197__46__1 [LOC102724197] or G_2686__46__1 [GGT7] or G_124975__46__1 [GGT6] or ((G_2687__46__1 [GGT5] or G_2678__46__1 [GGT1] or G_92086__46__1 [GGTLC1] or G_728441__46__1 [GGT2P] or G_102724197__46__1 [LOC102724197] or G_2686__46__1 [GGT7] or G_124975__46__1 [GGT6]) and G_91227__46__1 [GGTLC2]) | 1968061, 3511062
Alanyl Aminopeptidase (Cys-Gly) | H2O + L-Cysteinylglycine → L-Cysteine + Glycine | cytosol | 3.4.11.1 | G_290__46__1 [ANPEP] | 12675513
(5-L-Glutamyl)-L-Amino-Acid 5-Glutamyltransferase (Cyclizing) | Gamma-L-Glutamyl-L-Cysteine → L-Cysteine + 5-Oxoprolinate | cytosol | 2.3.2.4 | G_79017__46__1 [GGCT] | 6137189

Genes: G_290__46__1, G_79017__46__1, G_2729__46__1, G_2730__46__1, G_7001__46__3, G_5052__46__3, G_2877__46__1, G_2876__46__2, G_2879__46__1, G_2878__46__1, G_257202__46__1, G_2882__46__1, G_10935__46__1, G_2937__46__1, G_2679__46__1, G_2678__46__1, G_26873__46__1, G_2936__46__1, G_2687__46__1, G_92086__46__1, G_728441__46__1, G_102724197__46__1, G_2686__46__1, G_124975__46__1, G_91227__46__1

Subsystem: Glutathione metabolism